One subsystem of ModelinRefCondition_sqdg181_c (bgoli/cbmpy-dev), a genome-scale metabolic model of an organism or community that the file does not name: 11 reactions.
The model file names no subsystems; reactions are grouped by the subsystem or pathway that their identifiers have in BiGG, VMH, KEGG or MetaCyc, so a group may be only a fragment of its pathway.

1. iron (II) transport via ABC system (periplasm)
   ATP [cytosol] + H2O [cytosol] + Fe2+ [periplasm] → ADP [cytosol] + H+ [cytosol] + Phosphate [cytosol] + Fe2+ [cytosol]

2. Cobalt (Co+2) ABC transporter (periplasm)
   ATP [cytosol] + H2O [cytosol] + Co2+ [cytosol] → ADP [cytosol] + H+ [cytosol] + Phosphate [cytosol] + Co2+ [periplasm]

3. sulfate transport via ABC system (periplasm), EC 3.6.3.25
   ATP [cytosol] + H2O [cytosol] + Sulfate [periplasm] → ADP [cytosol] + H+ [cytosol] + Phosphate [cytosol] + Sulfate [cytosol]

4. sodium transport out via proton antiport (cytoplasm to periplasm)
   H+ [periplasm] + Sodium [cytosol] ⇌ H+ [cytosol] + Sodium [periplasm]

5. phosphate transport via ABC system (uptake, periplasm), EC 3.6.3.27
   ATP [cytosol] + H2O [cytosol] + Phosphate [periplasm] → ADP [cytosol] + H+ [cytosol] + 2 Phosphate [cytosol]

6. ammonia ireversible transport (periplasm)
   H+ [periplasm] + Ammonium [periplasm] → H+ [cytosol] + Ammonium [cytosol]

7. calcium (Ca+2) transport out via proton antiport (periplasm)
   H+ [periplasm] + Calcium [cytosol] → H+ [cytosol] + Calcium [periplasm]

8. magnesium (+2) transport in via P-type Atpase
   ATP [cytosol] + H2O [cytosol] + magnesium [periplasm] → ADP [cytosol] + H+ [cytosol] + Phosphate [cytosol] + magnesium [cytosol]

9. molybdate transport via ABC system (periplasm), EC 3.6.3.29
   ATP [cytosol] + H2O [cytosol] + Molybdate [periplasm] → ADP [cytosol] + H+ [cytosol] + Phosphate [cytosol] + Molybdate [cytosol]

10. Zinc (Zn+2) ABC transporter (periplasm), EC 3.6.3.5
   ATP [cytosol] + H2O [cytosol] + Zinc [cytosol] → ADP [cytosol] + H+ [cytosol] + Phosphate [cytosol] + Zinc [periplasm]

11. zinc (Zn+2) transport via ABC system (periplasm), EC 3.6.3.5
   ATP [cytosol] + H2O [cytosol] + Zinc [periplasm] → ADP [cytosol] + H+ [cytosol] + Phosphate [cytosol] + Zinc [cytosol]

Subsystem: Inorganic Ion Transport and Metabolism